# Peptidoglycan biosynthesis - Thermotoga maritima Tma100
KEGG pathway tmq00550
Organism: Thermotoga maritima Tma100 (Prokaryotes > Bacteria > Thermotogota > Thermotoga)
The steps and any description are KEGG's general ones. This genome's genes are matched to them by orthology.
Class: Metabolism > Glycan biosynthesis and metabolism

[Reactions]
  UDP-N-acetyl-alpha-D-glucosamine => UDP-N-acetyl-3-(1-carboxyvinyl)-D-glucosamine. Phosphoenolpyruvate + UDP-N-acetyl-alpha-D-glucosamine <=> UDP-N-acetyl-3-(1-carboxyvinyl)-D-glucosamine + Orthophosphate (R00660, EC 2.5.1.7). Catalysed by UDP-N-acetylglucosamine 1-carboxyvinyltransferase: THMB_0104.
  UDP-N-acetyl-3-(1-carboxyvinyl)-D-glucosamine => UDP-N-acetylmuramate. UDP-N-acetylmuramate + NAD+ <=> UDP-N-acetyl-3-(1-carboxyvinyl)-D-glucosamine + NADH + H+ (R03191, EC 1.3.1.98). Catalysed by UDP-N-acetylmuramate dehydrogenase: THMB_1756.
  UDP-N-acetylmuramate => UDP-N-acetylmuramoyl-L-alanine. ATP + UDP-N-acetylmuramate + L-Alanine <=> ADP + Orthophosphate + UDP-N-acetylmuramoyl-L-alanine (R03193, EC 6.3.2.8). Catalysed by UDP-N-acetylmuramate--alanine ligase: THMB_0238.
  UDP-N-acetylmuramoyl-L-alanine => UDP-N-acetylmuramoyl-L-alanyl-D-glutamate. ATP + UDP-N-acetylmuramoyl-L-alanine + D-Glutamate <=> ADP + Orthophosphate + UDP-N-acetylmuramoyl-L-alanyl-D-glutamate (R02783, EC 6.3.2.9). Catalysed by UDP-N-acetylmuramoylalanine--D-glutamate ligase: THMB_0241.
  UDP-N-acetylmuramoyl-L-alanyl-gamma-D-glutamyl-L-lysine + D-Alanyl-D-alanine => UDPMurNAc(oyl-L-Ala-D-gamma-Glu-L-Lys-D-Ala-D-Ala). ATP + UDP-N-acetylmuramoyl-L-alanyl-gamma-D-glutamyl-L-lysine + D-Alanyl-D-alanine <=> ADP + Orthophosphate + UDPMurNAc(oyl-L-Ala-D-gamma-Glu-L-Lys-D-Ala-D-Ala) (R04573, EC 6.3.2.10). Catalysed by UDP-N-acetylmuramoyl-tripeptide--D-alanyl-D-alanine ligase: THMB_0243.
  UDPMurNAc(oyl-L-Ala-D-gamma-Glu-L-Lys-D-Ala-D-Ala) + di-trans,poly-cis-Undecaprenyl phosphate => MurAc(oyl-L-Ala-D-gamma-Glu-L-Lys-D-Ala-D-Ala)-diphospho-undecaprenol. UDPMurNAc(oyl-L-Ala-D-gamma-Glu-L-Lys-D-Ala-D-Ala) + di-trans,poly-cis-Undecaprenyl phosphate <=> UMP + MurAc(oyl-L-Ala-D-gamma-Glu-L-Lys-D-Ala-D-Ala)-diphospho-undecaprenol (R05629, EC 2.7.8.13). Catalysed by phospho-N-acetylmuramoyl-pentapeptide-transferase: mraY (THMB_0242).
  MurAc(oyl-L-Ala-D-gamma-Glu-L-Lys-D-Ala-D-Ala)-diphospho-undecaprenol => Undecaprenyl-diphospho-N-acetylmuramoyl-(N-acetylglucosamine)-L-alanyl-gamma-D-glutamyl-L-lysyl-D-alanyl-D-alanine. MurAc(oyl-L-Ala-D-gamma-Glu-L-Lys-D-Ala-D-Ala)-diphospho-undecaprenol + UDP-N-acetyl-alpha-D-glucosamine <=> Undecaprenyl-diphospho-N-acetylmuramoyl-(N-acetylglucosamine)-L-alanyl-gamma-D-glutamyl-L-lysyl-D-alanyl-D-alanine + UDP (R05662, EC 2.4.1.227). Catalysed by UDP-N-acetylglucosamine--N-acetylmuramyl-(pentapeptide) pyrophosphoryl-undecaprenol N-acetylglucosamine transferase: THMB_0239.
  UDP-N-acetylmuramoyl-L-alanyl-D-glutamate => UDP-N-acetylmuramoyl-L-alanyl-gamma-D-glutamyl-meso-2,6-diaminopimelate. ATP + UDP-N-acetylmuramoyl-L-alanyl-D-glutamate + meso-2,6-Diaminoheptanedioate <=> ADP + Orthophosphate + UDP-N-acetylmuramoyl-L-alanyl-gamma-D-glutamyl-meso-2,6-diaminopimelate (R02788, EC 6.3.2.13). Catalysed by UDP-N-acetylmuramoyl-L-alanyl-D-glutamate--2,6-diaminopimelate ligase: THMB_0244.
  UDP-N-acetylmuramoyl-L-alanyl-gamma-D-glutamyl-meso-2,6-diaminopimelate + D-Alanyl-D-alanine => UDP-N-acetylmuramoyl-L-alanyl-D-glutamyl-6-carboxy-L-lysyl-D-alanyl-D-alanine. ATP + UDP-N-acetylmuramoyl-L-alanyl-gamma-D-glutamyl-meso-2,6-diaminopimelate + D-Alanyl-D-alanine <=> ADP + Orthophosphate + UDP-N-acetylmuramoyl-L-alanyl-D-glutamyl-6-carboxy-L-lysyl-D-alanyl-D-alanine (R04617, EC 6.3.2.10). Catalysed by UDP-N-acetylmuramoyl-tripeptide--D-alanyl-D-alanine ligase: THMB_0243.
  UDP-N-acetylmuramoyl-L-alanyl-D-glutamyl-6-carboxy-L-lysyl-D-alanyl-D-alanine + di-trans,poly-cis-Undecaprenyl phosphate => Undecaprenyl-diphospho-N-acetylmuramoyl-L-alanyl-D-glutamyl-meso-2,6-diaminopimeloyl-D-alanyl-D-alanine. UDP-N-acetylmuramoyl-L-alanyl-D-glutamyl-6-carboxy-L-lysyl-D-alanyl-D-alanine + di-trans,poly-cis-Undecaprenyl phosphate <=> UMP + Undecaprenyl-diphospho-N-acetylmuramoyl-L-alanyl-D-glutamyl-meso-2,6-diaminopimeloyl-D-alanyl-D-alanine (R05630, EC 2.7.8.13). Catalysed by phospho-N-acetylmuramoyl-pentapeptide-transferase: mraY.
  Undecaprenyl-diphospho-N-acetylmuramoyl-L-alanyl-D-glutamyl-meso-2,6-diaminopimeloyl-D-alanyl-D-alanine => Undecaprenyl-diphospho-N-acetylmuramoyl-(N-acetylglucosamine)-L-alanyl-D-glutamyl-meso-2,6-diaminopimeloyl-D-alanyl-D-alanine. Undecaprenyl-diphospho-N-acetylmuramoyl-L-alanyl-D-glutamyl-meso-2,6-diaminopimeloyl-D-alanyl-D-alanine + UDP-N-acetyl-alpha-D-glucosamine <=> Undecaprenyl-diphospho-N-acetylmuramoyl-(N-acetylglucosamine)-L-alanyl-D-glutamyl-meso-2,6-diaminopimeloyl-D-alanyl-D-alanine + UDP (R05032, EC 2.4.1.227). Catalysed by UDP-N-acetylglucosamine--N-acetylmuramyl-(pentapeptide) pyrophosphoryl-undecaprenol N-acetylglucosamine transferase: THMB_0239.
  UDP-N-acetyl-3-(1-carboxyvinyl)-D-glucosamine => UDP-N-acetylmuramate. UDP-N-acetylmuramate + NADP+ <=> UDP-N-acetyl-3-(1-carboxyvinyl)-D-glucosamine + NADPH + H+ (R03192, EC 1.3.1.98). Catalysed by UDP-N-acetylmuramate dehydrogenase: THMB_1756.
  D-Alanine <=> D-Alanyl-D-alanine. ATP + 2 D-Alanine <=> ADP + Orthophosphate + D-Alanyl-D-alanine (R01150, EC 6.3.2.4). Catalysed by D-alanine-D-alanine ligase: THMB_0266.
  trans,trans-Farnesyl diphosphate => di-trans,poly-cis-Undecaprenyl diphosphate. trans,trans-Farnesyl diphosphate + 8 Isopentenyl diphosphate <=> di-trans,poly-cis-Undecaprenyl diphosphate + 8 Diphosphate (R06447, EC 2.5.1.31). Catalysed by undecaprenyl diphosphate synthase: THMB_1427.
  di-trans,poly-cis-Undecaprenyl diphosphate => di-trans,poly-cis-Undecaprenyl phosphate. di-trans,poly-cis-Undecaprenyl diphosphate + H2O <=> di-trans,poly-cis-Undecaprenyl phosphate + Orthophosphate (R05627, EC 3.6.1.27). Catalysed by undecaprenyl-diphosphatase: THMB_0915.

[Other genes on the map]
  THMB_0908: penicillin-binding protein [K05366; EC 2.4.99.28, 3.4.16.4]
  THMB_0606: penicillin-binding protein [K05515; EC 3.4.16.4]
  THMB_0892: penicillin-binding protein [K03587; EC 3.4.16.4]
